Starch and sucrose metabolism in Escherichia coli PA15
Subsystem of AGORA2 Escherichia coli PA15, a genome-scale metabolic model of Escherichia coli PA15, version 2.01. It holds 20 reactions and 14 genes.

1. Amylomaltase (maltotriose) (AMALT1), EC 2.4.1.25
   Maltose + maltotriose → D-glucose + Maltotetraose  (cytosol)
   Genes: ECPA15_RS23855

2. Maltose phosphorylase (MLTP4), EC 2.4.1.8
   Maltose + phosphate ⇌ beta D-Glucose 1-phosphate + D-glucose  (cytosol)
   Genes: ECPA15_RS11235 and ECPA15_RS11235

3. alpha,alpha-Trehalose:orthophosphate beta-D-glucosyltransferase (TREGLUDR2), EC 2.4.1.64
   phosphate + Trehalose ⇌ beta D-Glucose 1-phosphate + D-glucose  (cytosol)
   Genes: ECPA15_RS11235 and ECPA15_RS11235

4. Amylomaltase (maltotetraose) (AMALT2), EC 2.4.1.25
   Maltose + Maltotetraose → D-glucose + maltopentaose  (cytosol)
   Genes: ECPA15_RS23855

5. Amylomaltase (maltopentaose) (AMALT3), EC 2.4.1.25
   Maltose + maltopentaose → D-glucose + Maltohexaose  (cytosol)
   Genes: ECPA15_RS23855

6. Amylomaltase (maltohexaose) (AMALT4), EC 2.4.1.25
   Maltose + Maltohexaose → D-glucose + maltoheptaose  (cytosol)
   Genes: ECPA15_RS23855

7. Maltodextrin phosphorylase (maltoheptaose) (MLTP3), EC 2.4.1.1
   maltoheptaose + phosphate ⇌ D-Glucose 1-phosphate + Maltohexaose  (cytosol)
   Genes: ECPA15_RS23860

8. Maltodextrin phosphorylase (maltopentaose) (MLTP1), EC 2.4.1.1
   maltopentaose + phosphate ⇌ D-Glucose 1-phosphate + Maltotetraose  (cytosol)
   Genes: ECPA15_RS23860

9. Maltodextrin phosphorylase (maltohexaose) (MLTP2), EC 2.4.1.1
   Maltohexaose + phosphate ⇌ D-Glucose 1-phosphate + maltopentaose  (cytosol)
   Genes: ECPA15_RS23860

10. 1,4-beta-D-Glucan glucohydrolase, reversible (BGLAr), EC 3.2.1.21
   cellobiose + H2O ⇌ 2 beta D-glucose  (cytosol)
   Genes: ECPA15_RS17010

11. glycogen synthase (ADPGlc) (GLCS1), EC 2.4.1.21
   ADP alpha-D-glucoside(2-) → ADP + Glycogen + H+  (cytosol)
   Genes: ECPA15_RS23935

12. glycogen phosphorylase (GLCP)
   Glycogen + phosphate → D-Glucose 1-phosphate  (cytosol)
   Genes: ECPA15_RS23860 or ECPA15_RS23930

13. Alpha-Glucosidase (MALT), EC 3.2.1.20
   H2O + Maltose → 2 D-glucose  (cytosol)
   Genes: ECPA15_RS03545

14. maltose-6-phosphate hydrolase (MALT6PH), EC 3.2.1.122
   H2O + Maltose 6-phosphate → D-Glucose 6-phosphate + D-glucose  (cytosol)
   Genes: ECPA15_RS25775

15. alpha,alpha-trehalose-phosphate synthase (UDP-forming) (TRE6PS), EC 2.4.1.15
   D-Glucose 6-phosphate + UDPglucose → H+ + alpha,alpha-Trehalose 6-phosphate + UDP  (cytosol)
   Genes: ECPA15_RS14645

16. trehalose-6-phosphate hydrolase (TRE6PH), EC 3.2.1.93
   H2O + alpha,alpha-Trehalose 6-phosphate → D-Glucose 6-phosphate + D-glucose  (cytosol)
   Genes: ECPA15_RS28735

17. trehalose-phosphatase (TRE6PP), EC 3.1.3.12
   H2O + alpha,alpha-Trehalose 6-phosphate → phosphate + Trehalose  (cytosol)
   Genes: ECPA15_RS14650

18. Alpha, Alpha-Trehalase (TREH), EC 3.2.1.28
   H2O + Trehalose → 2 D-glucose  (cytosol)
   Genes: ECPA15_RS24595

19. maltose O-acetyltransferase (MALTATr), EC 2.3.1.79
   Acetyl-CoA + Maltose ⇌ Acetyl-maltose + CoA  (cytosol)
   Genes: ECPA15_RS03850

20. UDPglucose Pyrophosphohydrolase (UDPGP), EC 3.6.1.45, 3.6.1.8, 3.6.1.9
   H2O + UDPglucose → D-Glucose 1-phosphate + 2 H+ + UMP  (cytosol)
   Genes: ECPA15_RS03955